Folate Metabolism in an organism or community that the file does not name
Subsystem of SRR9221950.asm1 (Gibbons-Lab/2021_microbiome_course_data), a genome-scale metabolic model of an organism or community that the file does not name. It holds 13 reactions and 12 genes.
The model file names no subsystems; reactions are grouped by the subsystem or pathway that their identifiers have in BiGG, VMH, KEGG or MetaCyc, so a group may be only a fragment of its pathway.

1. Alkaline phosphatase  Dihydroneopterin, EC 3.1.3.1
   2-Amino-4-hydroxy-6-(erythro-1,2,3-trihydroxypropyl)dihydropteridine triphosphate + 3 H2O => Dihydroneopterin + 2 H+ + 3 Phosphate  (cytosol)
   Genes: k79_108_55 or k79_85_19

2. Folate reductase, EC 1.5.1.3
   Folate + NADPH + H+ => 7,8-Dihydrofolate + NADP+  (cytosol)
   Genes: k79_117_107

3. Formate-tetrahydrofolate ligase, EC 6.3.4.3
   ATP + Formate + 5,6,7,8-Tetrahydrofolate => 10-Formyltetrahydrofolate + ADP + Phosphate  (cytosol)
   Genes: k79_46_75 or k79_51_26

4. Methenyltetrahydrofolate cyclohydrolase, EC 1.5.1.15, 3.5.4.9
   H2O + 5,10-Methenyltetrahydrofolate <=> 10-Formyltetrahydrofolate + H+  (cytosol)
   Genes: k79_46_75 or k79_51_26

5. Glycolaldehyde dehydrogenase, EC 1.2.1.21
   Glycolaldehyde + H2O + NAD+ => Glycolate + 2 H+ + NADH  (cytosol)
   Genes: k79_108_64

6. Glycine Cleavage System, EC 1.4.4.2, 1.8.1.4, 2.1.2.10
   Glycine + NAD+ + 5,6,7,8-Tetrahydrofolate => CO2 + 5,10-Methylenetetrahydrofolate + NADH + Ammonium  (cytosol)
   Genes: k79_143_69

7. Methylenetetrahydrofolate dehydrogenase (NADP), EC 1.5.1.5
   5,10-Methylenetetrahydrofolate + NADP+ <=> 5,10-Methenyltetrahydrofolate + NADPH  (cytosol)
   Genes: k79_46_75 or k79_51_26

8. Methenyltetrahydrofolate cyclohydrolase, EC 1.5.1.15, 3.5.4.9
   H2O + 5,10-Methenyltetrahydrofolate => 10-Formyltetrahydrofolate + H+  (cytosol)
   Genes: k79_51_26

9. Tetrahydrofolate aminomethyltransferase, EC 2.1.2.10
   H2O + 5,10-Methenyltetrahydrofolate => 5-Formyltetrahydrofolate + H+  (cytosol)
   Genes: k79_51_27

10. 5 formethyltetrahydrofolate cyclo ligase, EC 6.3.3.2
   5-Formyltetrahydrofolate + ATP => ADP + 5,10-Methenyltetrahydrofolate + Phosphate  (cytosol)
   Genes: k79_116_54

11. Methylenetetrahydrofolate dehydrogenase  NAD, EC 1.5.1.15
   5,10-Methylenetetrahydrofolate + NAD+ => 5,10-Methenyltetrahydrofolate + NADH  (cytosol)
   Genes: k79_51_26

12. 2-amino-4-hydroxy-6-hydroxymethyldihydropteridine diphosphokinase
   2 Amino 4 hydroxy 6 hydroxymethyl 7 8 dihydropteridine + ATP => 2 Amino 4 hydroxy 6 hydroxymethyl 7 8 dihydropteridine diphosphate + AMP + H+  (cytosol)
   Genes: k79_12_15 or k79_54_55 or k79_54_57

13. Dihydropteroate synthase, EC 2.5.1.15
   2 Amino 4 hydroxy 6 hydroxymethyl 7 8 dihydropteridine diphosphate + 4-Aminobenzoate => Dihydropteroate + Diphosphate  (cytosol)
   Genes: k79_54_55

Genes: k79_108_55, k79_85_19, k79_54_55, k79_117_107, k79_116_54, k79_46_75, k79_51_26, k79_108_64, k79_143_69, k79_12_15, k79_54_57, k79_51_27